Lactobacillus plantarum strain RI-086 (Tjmoutinho/Lactobacillus): Steroid biosynthesis
Organism: Lactiplantibacillus plantarum
4 reactions and 1 gene.
The model file names no subsystems; reactions are grouped by the subsystem or pathway that their identifiers have in BiGG, VMH, KEGG or MetaCyc, so a group may be only a fragment of its pathway.

1. rxn07312 (rxn07312_c), EC 2.1.1.41
   S-Adenosyl-L-methionine + Cycloartenol <=> S-Adenosyl-homocysteine + H+ + 24-Methylenecycloartanol  (cytosol)
   Genes: 1590_._367_._peg_._2041

2. S-Adenosyl-L-methionine:zymosterol C-methyltransferase (rxn03063_c), EC 2.1.1.41
   S-Adenosyl-L-methionine + Zymosterol <=> S-Adenosyl-homocysteine + H+ + Fecosterol  (cytosol)
   Genes: 1590_._367_._peg_._2041

3. (S)-2,3-Epoxysqualene mutase (cyclizing, lanosterol-forming) (rxn02290_c), EC 5.4.99.7
   Lanosterol => Squalene 2,3-oxide  (cytosol)

4. squalene,NADPH:oxygen oxidoreductase (2,3-epoxidizing) (rxn02063_c), EC 1.14.13.132, 1.14.99.7
   H2O + NADP + Squalene 2,3-oxide => NADPH + O2 + H+ + Supraene  (cytosol)